Glycine, serine, alanine, and threonine metabolism in Escherichia coli P0305260 6
Subsystem of AGORA2 Escherichia coli P0305260 6, a genome-scale metabolic model of Escherichia coli P0305260 6, version 2.01. It holds 21 reactions and 25 genes.

- L-aspartate + ATP → 4-Phospho-L-aspartate + ADP in the cytosol. aspartate kinase, irreversible, encoded by 1116080.3.4137.peg or 1116080.3.4216.peg or 1116080.3.4623.peg.
- L-Aspartate 4-semialdehyde + Nicotinamide adenine dinucleotide phosphate + hydrogenphosphate ⇌ 4-Phospho-L-aspartate + proton + Nicotinamide adenine dinucleotide phosphate - reduced in the cytosol. aspartate-semialdehyde dehydrogenase (EC 1.2.1.11), encoded by 1116080.3.3576_2.peg.
- Choline + Nicotinamide adenine dinucleotide → betaine aldehyde + proton + Nicotinamide adenine dinucleotide - reduced in the cytosol. choline dehydrogenase (EC 1.1.1.-, 1.1.1.1), encoded by ECP03052606_RS01870.
- betaine aldehyde + Water + Nicotinamide adenine dinucleotide → glycine betaine + 2 proton + Nicotinamide adenine dinucleotide - reduced in the cytosol. betaine-aldehyde dehydrogenase (EC 1.2.1.8), encoded by ECP03052606_RS01875.
- betaine aldehyde + Water + Nicotinamide adenine dinucleotide phosphate → glycine betaine + 2 proton + Nicotinamide adenine dinucleotide phosphate - reduced in the cytosol. betaine-aldehyde dehydrogenase (EC 1.2.1.8), encoded by ECP03052606_RS01875.
- L-homoserine + Nicotinamide adenine dinucleotide ⇌ L-Aspartate 4-semialdehyde + proton + Nicotinamide adenine dinucleotide - reduced in the cytosol. homoserine dehydrogenase (NADH) (EC 1.1.1.3), encoded by 1116080.3.4137_1.peg or 1116080.3.4623_1.peg.
- L-homoserine + Nicotinamide adenine dinucleotide phosphate ⇌ L-Aspartate 4-semialdehyde + proton + Nicotinamide adenine dinucleotide phosphate - reduced in the cytosol. homoserine dehydrogenase (NADPH) (EC 1.1.1.3), encoded by 1116080.3.4137.peg or 1116080.3.4623.peg.
- ATP + L-homoserine → ADP + proton + O-phosphonato-L-homoserine(2-) in the cytosol. homoserine kinase (EC 2.7.1.39), encoded by 1116080.3.4624_6.peg.
- Water + O-phosphonato-L-homoserine(2-) → hydrogenphosphate + L-threonine in the cytosol. Threonine Synthase (EC 4.2.3.1), encoded by 1116080.3.4625.peg.
- L-threonine → Acetaldehyde + Glycine in the cytosol. Threonine aldolase, encoded by 1116080.3.939.peg.
- Glycine + proton + Lipoylprotein → S-Aminomethyldihydrolipoylprotein + Carbon dioxide in the cytosol. glycine-cleavage complex (EC 1.4.4.2), encoded by ECP03052606_RS15535.
- S-Aminomethyldihydrolipoylprotein + 5,6,7,8-Tetrahydrofolate → Dihydrolipolprotein + 5,10-Methylenetetrahydrofolate + Ammonium in the cytosol. glycine cleavage complex (EC 2.1.2.10), encoded by ECP03052606_RS15540 and ECP03052606_RS15545.
- Dihydrolipolprotein + Nicotinamide adenine dinucleotide → proton + Lipoylprotein + Nicotinamide adenine dinucleotide - reduced in the cytosol. glycine-cleavage complex (EC 1.8.1.4), encoded by ECP03052606_RS00525 or (ECP03052606_RS15540 and ECP03052606_RS15535) or unknown genes and ECP03052606_RS15540).
- L-serine + 5,6,7,8-Tetrahydrofolate ⇌ Glycine + Water + 5,10-Methylenetetrahydrofolate in the cytosol. Glycine Hydroxymethyltransferase, Reversible (EC 2.1.2.1), encoded by 1116080.3.2663.peg.
- Acetyl-CoA + Glycine ⇌ L-2-amino-3-oxobutanoic acid + Coenzyme A in the cytosol. glycine C-acetyltransferase (EC 2.3.1.29), encoded by 1116080.3.3115_5.peg or 1116080.3.3769_4.peg.
- Nicotinamide adenine dinucleotide + L-threonine → L-2-amino-3-oxobutanoic acid + proton + Nicotinamide adenine dinucleotide - reduced in the cytosol. L-threonine dehydrogenase (EC 1.1.1.103), encoded by 1116080.3.3768.peg.
- L-threonine → 2-Oxobutanoate + Ammonium in the cytosol. L-Threonine Deaminase (EC 4.3.1.19), encoded by 1116080.3.3257_2.peg or 1116080.3.3964_3.peg.
- 3-Phospho-D-glycerate + Nicotinamide adenine dinucleotide ⇌ 3-phosphonatooxypyruvate(3-) + proton + Nicotinamide adenine dinucleotide - reduced in the cytosol. 3-Phospho-D-glycerateNAD+ 2-oxidoreductase (EC 1.1.1.95), encoded by 1116080.3.1104.peg.
- 3-phosphonatooxypyruvate(3-) + L-glutamate → 2-Oxoglutarate + O-Phospho-L-serine in the cytosol. Phosphoserine Transaminase (EC 2.6.1.52), encoded by 1116080.3.977_2.peg.
- Water + O-Phospho-L-serine → hydrogenphosphate + L-serine in the cytosol. Phosphoserine Phosphatase (L-Serine) (EC 3.1.3.3), encoded by 1116080.3.4607_4.peg.
- D-serine → Ammonium + Pyruvate in the cytosol. d_Serine deaminase (EC 4.3.1.18), encoded by ECP03052606_RS12765.